Steroid metabolism in an organism that the file does not name (part 1 of 2)
Subsystem of ecMouseGEM (ecModels, model), a genome-scale metabolic model of an organism that the file does not name. It holds 256 reactions and 83 genes.

- cholesterol-STAR => cholesterol + STAR in the mitochondria. MA-R01926, no gene assigned.
- cholesterol + H+ + NADPH + O2 => pmet_MA-R01927 in the mitochondria. (arm), encoded by Coq6 or Cyp2e1 or Cyp4v3.
- 1.177e-05 prot_Q8R1S0 [cytosol] + pmet_MA-R01927 [mitochondria] => 22beta-hydroxycholesterol [mitochondria] + H2O [mitochondria] + NADP+ [mitochondria]. (No1), encoded by Coq6.
- 22beta-hydroxycholesterol [mitochondria] + H+ [mitochondria] + NADPH [mitochondria] + O2 [mitochondria] + 0.00017361 prot_Q9QZ82 [cytosol] => 20alpha,22beta dihydroxycholesterol [mitochondria] + H2O [mitochondria] + NADP+ [mitochondria]. (No1), encoded by Cyp11a1.
- 20alpha,22beta dihydroxycholesterol [mitochondria] + H+ [mitochondria] + NADPH [mitochondria] + O2 [mitochondria] + 0.00017361 prot_Q9QZ82 [cytosol] => 2 H2O [mitochondria] + isocaproic-aldehyde [mitochondria] + NADP+ [mitochondria] + pregnenolone [mitochondria]. (No1), encoded by Cyp11a1.
- 1.177e-05 prot_Q05421 [cytosol] + pmet_MA-R01927 [mitochondria] => 22beta-hydroxycholesterol [mitochondria] + H2O [mitochondria] + NADP+ [mitochondria]. (No2), encoded by Cyp2e1.
- pmet_MA-R01927 [mitochondria] + 0.00010808 prot_Q9DBW0 [cytosol] => 22beta-hydroxycholesterol [mitochondria] + H2O [mitochondria] + NADP+ [mitochondria]. (No3), encoded by Cyp4v3.
- cholesterol [mitochondria] + H+ [mitochondria] + NADPH [mitochondria] + 2 O2 [mitochondria] + 0.00066613 prot_Q9QZ82 [cytosol] => 2 H2O [mitochondria] + isocaproic-aldehyde [mitochondria] + NADP+ [mitochondria] + pregnenolone [mitochondria]. (No1), encoded by Cyp11a1.
- 4-androstene-3,17-dione + H+ + NADPH + O2 => H2O + NADP+ + 19-Hydroxyandrost-4-Ene-3,17-Dione in the cytosol. Hydroxylation of Androst-4-Ene-3, 17-Dione (EC 1.14.14.1), encoded by Cyp2d22.
- 16alpha-hydroxyestrone + H+ + NADH => estriol + NAD+ in the endoplasmic reticulum. ESTR2r (EC 6.2.1.2), no gene assigned.
- estriol + UDP-glucuronate => pmet_MA-R07984 in the endoplasmic reticulum. (arm), encoded by Ugt1a1 or Ugt1a7c or Ugt1a9 or Ugt2b1.
- 0.0034722 prot_Q63886 [cytosol] + pmet_MA-R07984 [endoplasmic reticulum] => 16-glucuronide-estriol [endoplasmic reticulum] + UDP [endoplasmic reticulum]. (No1), encoded by Ugt1a1.
- 0.0034722 prot_Q6ZQM8 [cytosol] + pmet_MA-R07984 [endoplasmic reticulum] => 16-glucuronide-estriol [endoplasmic reticulum] + UDP [endoplasmic reticulum]. (No2), encoded by Ugt1a7c.
- 0.0034722 prot_Q62452 [cytosol] + pmet_MA-R07984 [endoplasmic reticulum] => 16-glucuronide-estriol [endoplasmic reticulum] + UDP [endoplasmic reticulum]. (No3), encoded by Ugt1a9.
- 3alpha,7alpha,12alpha-trihydroxy-5beta-cholest-24-enoyl-CoA + H2O => pmet_MA-R01644 in the mitochondria. (arm), encoded by (Acaa1a and Ehhadh and Hsd17b4) or (Acaa1b and Ehhadh and Hsd17b4).
- 4.9017e-08 prot_Q9DBM2 [cytosol] + 4.9017e-08 prot_P51660 [cytosol] + 4.9017e-08 prot_Q921H8 [cytosol] + pmet_MA-R01644 [mitochondria] => (24R,25R)3alpha,7alpha,12alpha,24-tetrahydroxy-5beta-cholestanoyl-CoA [mitochondria]. (No1), encoded by Acaa1a and Ehhadh and Hsd17b4.
- (24R,25R)3alpha,7alpha,12alpha,24-tetrahydroxy-5beta-cholestanoyl-CoA [mitochondria] + NAD+ [mitochondria] + 1.5288e-07 prot_Q8BMS1 [cytosol] + 1.5288e-07 prot_O08756 [cytosol] + 1.5288e-07 prot_Q61425 [cytosol] => 3alpha,7alpha,12alpha-trihydroxy-5beta-24-oxocholestanoyl-CoA [mitochondria] + H+ [mitochondria] + NADH [mitochondria]. (No1), encoded by Hadh and Hadha and Hsd17b10.
- 3alpha,7alpha,12alpha-trihydroxy-5beta-24-oxocholestanoyl-CoA [mitochondria] + H+ [mitochondria] + NADH [mitochondria] + 5.4466e-07 prot_Q8BMS1 [cytosol] + 5.4466e-07 prot_O08756 [cytosol] + 5.4466e-07 prot_Q61425 [cytosol] => (24R,25R)3alpha,7alpha,12alpha,24-tetrahydroxy-5beta-cholestanoyl-CoA [mitochondria] + NAD+ [mitochondria]. (reversible) (No1), encoded by Hadh and Hadha and Hsd17b10.
- 4.9017e-08 prot_Q9DBM2 [cytosol] + 4.9017e-08 prot_P51660 [cytosol] + 4.9017e-08 prot_Q8VCH0 [cytosol] + pmet_MA-R01644 [mitochondria] => (24R,25R)3alpha,7alpha,12alpha,24-tetrahydroxy-5beta-cholestanoyl-CoA [mitochondria]. (No2), encoded by Acaa1b and Ehhadh and Hsd17b4.
- cholesterol-sulfate + H2O + 4.2867e-05 prot_P50427 => cholesterol + H+ + sulfate in the cytosol. (No1), encoded by Sts.
- cholesterol + STAR => cholesterol-STAR in the cytosol. MA-R01924, encoded by Star or Stard10 or Stard13 or Stard4 or Stard5 or Stard6 or Stard7 or Stard8 or Stard9.
- cholesterol + 2 H+ + O2 + 2 reduced adrenal ferredoxin + 0.00066613 prot_Q9QZ82 => 20-hydroxycholesterol + H2O + 2 oxidized adrenal ferredoxin in the cytosol. (No1), encoded by Cyp11a1.
- 20-hydroxycholesterol + H+ + NADPH + O2 + 2.1701e-06 prot_P27786 => 17alpha,20alpha-dihydroxycholesterol + H2O + NADP+ in the cytosol. (No1), encoded by Cyp17a1.
- 17alpha,20alpha-dihydroxycholesterol + 4 H+ + 2 O2 + 4 reduced adrenal ferredoxin + 0.00017361 prot_Q9QZ82 => 17alpha-hydroxypregnenolone + 3 H2O + isocaproic-aldehyde + 4 oxidized adrenal ferredoxin in the cytosol. (No1), encoded by Cyp11a1.
- 17alpha-hydroxypregnenolone + H+ + NADPH + O2 + 6.9444e-05 prot_P03940 => 17alpha,21-dihydroxypregnenolone + H2O + NADP+ in the cytosol. (No1), encoded by Cyp21a1.
- 17alpha,21-dihydroxypregnenolone + NAD+ => pmet_MA-R01949 in the cytosol. (arm), encoded by Hsd3b1 or Hsd3b6.
- 0.0023148 prot_P24815 + pmet_MA-R01949 => 11-deoxycortisol + H+ + NADH in the cytosol. (No1), encoded by Hsd3b1.
- 0.0023148 prot_O35469 + pmet_MA-R01949 => 11-deoxycortisol + H+ + NADH in the cytosol. (No2), encoded by Hsd3b6.
- 17alpha,21-dihydroxypregnenolone + 2 H+ + O2 + 2 reduced ferredoxin + 0.00015179 prot_P15539 => 11beta,17alpha,21-trihydroxypregnenolone + H2O + 2 oxidized ferredoxin in the cytosol. (No1), encoded by Cyp11b2.
- 11beta,17alpha,21-trihydroxypregnenolone + NAD+ => pmet_MA-R01951 in the cytosol. (arm), encoded by Hsd3b1 or Hsd3b6.
- 0.0023148 prot_P24815 + pmet_MA-R01951 => cortisol + H+ + NADH in the cytosol. (No1), encoded by Hsd3b1.
- cortisol + H2O + NADP+ + 6.9444e-05 prot_P03940 => 21-deoxycortisol + H+ + NADPH + O2 in the cytosol. (No1), encoded by Cyp21a1.
- 21-deoxycortisol + H2O + NADP+ + 2.1701e-06 prot_P27786 => 11beta-hydroxyprogesterone + H+ + NADPH + O2 in the cytosol. (No1), encoded by Cyp17a1.
- 11beta-hydroxyprogesterone + H+ + NADPH + O2 + 6.9444e-05 prot_P03940 => corticosterone + H2O + NADP+ in the cytosol. (No1), encoded by Cyp21a1.
- 0.0023148 prot_O35469 + pmet_MA-R01951 => cortisol + H+ + NADH in the cytosol. (No2), encoded by Hsd3b6.
- 17alpha-hydroxypregnenolone + NAD+ => pmet_MA-R07973 in the cytosol. (arm), encoded by Hsd3b1 or Hsd3b6.
- 0.0023148 prot_P24815 + pmet_MA-R07973 => 17alpha-hydroxyprogesterone + H+ + NADH in the cytosol. (No1), encoded by Hsd3b1.
- 17alpha-hydroxyprogesterone + H+ + NADPH + O2 + 0.00015179 prot_P15539 => 21-deoxycortisol + H2O + NADP+ in the cytosol. (No1), encoded by Cyp11b2.
- 0.0023148 prot_O35469 + pmet_MA-R07973 => 17alpha-hydroxyprogesterone + H+ + NADH in the cytosol. (No2), encoded by Hsd3b6.
- H+ + isocaproic-aldehyde + NADPH => pmet_MA-R01931 in the cytosol. (arm), encoded by Akr1b3 or Akr1b8.
- 1.9425e-06 prot_P45376 + pmet_MA-R01931 => 4-methylpentan-1-ol + NADP+ in the cytosol. (No1), encoded by Akr1b3.
- 1.9425e-06 prot_P45377 + pmet_MA-R01931 => 4-methylpentan-1-ol + NADP+ in the cytosol. (No2), encoded by Akr1b8.
- 20-hydroxycholesterol + 2 H+ + O2 + 2 reduced adrenal ferredoxin + 0.00017361 prot_Q9QZ82 => 20alpha,22beta dihydroxycholesterol + H2O + 2 oxidized adrenal ferredoxin in the cytosol. (No1), encoded by Cyp11a1.
- H+ + NADPH + O2 + pregnenolone + 6.9444e-05 prot_P03940 => 21-hydroxypregnenolone + H2O + NADP+ in the cytosol. Formation of 21-hydroxypregnenolone (No1), encoded by Cyp21a1.
- 21-hydroxypregnenolone + NAD+ => pmet_MA-R01941 in the cytosol. Formation of 11-deoxycorticosterone (arm), encoded by Hsd3b1 or Hsd3b6.
- pmet_MA-R01941 + 0.0023148 prot_P24815 => 11-deoxycorticosterone + H+ + NADH in the cytosol. Formation of 11-deoxycorticosterone (No1), encoded by Hsd3b1.
- 11-deoxycorticosterone + 2 H+ + O2 + 2 reduced ferredoxin + 0.00015179 prot_P15539 => corticosterone + H2O + 2 oxidized ferredoxin in the cytosol. (No1), encoded by Cyp11b2.
- pmet_MA-R01941 + 0.0023148 prot_O35469 => 11-deoxycorticosterone + H+ + NADH in the cytosol. Formation of 11-deoxycorticosterone (No2), encoded by Hsd3b6.
- H+ + NADPH + O2 + pregnenolone + 0.0084175 prot_Q60991 => 7alpha-hydroxypregnenolone + H2O + NADP+ in the cytosol. (No1), encoded by Cyp7b1.
- 11-deoxycorticosterone [mitochondria] + H+ [mitochondria] + NADPH [mitochondria] + O2 [mitochondria] + 0.00015179 prot_P15539 [cytosol] => corticosterone [mitochondria] + H2O [mitochondria] + NADP+ [mitochondria]. (No1), encoded by Cyp11b2.
- corticosterone [mitochondria] + H+ [mitochondria] + NADPH [mitochondria] + O2 [mitochondria] + 0.0073486 prot_P15539 [cytosol] => 18-hydroxycorticosterone [mitochondria] + H2O [mitochondria] + NADP+ [mitochondria]. (No1), encoded by Cyp11b2.
- 18-hydroxycorticosterone [mitochondria] + H+ [mitochondria] + NADPH [mitochondria] + O2 [mitochondria] + 0.00015179 prot_P15539 [cytosol] => aldosterone [mitochondria] + 2 H2O [mitochondria] + NADP+ [mitochondria]. (No1), encoded by Cyp11b2.
- iodine + tyrosine + 8.0283e-06 prot_P35419 => 3-iodo-L-tyrosine + H+ + hydroiodic acid in the cytosol. (No1), encoded by Tpo.
- 3-iodo-L-tyrosine + iodine + 8.0283e-06 prot_P35419 => 3,5-diiodo-L-tyrosine + H+ + hydroiodic acid in the cytosol. (No1), encoded by Tpo.
- 2 3,5-diiodo-L-tyrosine + H2O2 + 8.0283e-06 prot_P35419 => dehydroalanine + 2 H2O + thyroxine in the cytosol. (No1), encoded by Tpo.
- 3,5-diiodo-L-tyrosine + 3-iodo-L-tyrosine + H2O2 + 8.0283e-06 prot_P35419 => dehydroalanine + 2 H2O + triiodothyronine in the cytosol. (No1), encoded by Tpo.
- NAD+ + pregnenolone => pmet_MA-R07930 in the cytosol. (arm), encoded by Hsd3b1 or Hsd3b6.
- 0.0023148 prot_P24815 + pmet_MA-R07930 => H+ + NADH + progesterone in the cytosol. (No1), encoded by Hsd3b1.
- H+ + NADPH + O2 + progesterone + 0.00015179 prot_P15539 => 11beta-hydroxyprogesterone + H2O + NADP+ in the cytosol. (No1), encoded by Cyp11b2.
- H+ + NADPH + O2 + progesterone + 9.9206e-05 prot_P03940 => 11-deoxycorticosterone + H2O + NADP+ in the cytosol. (No1), encoded by Cyp21a1.
- H+ + NADPH + progesterone + 8.1699e-06 prot_P70694 => 20alpha-hydroxy-4-pregnen-3-one + NADP+ in the cytosol. (No1), encoded by Akr1c6.
- 20alpha-hydroxy-4-pregnen-3-one + NAD+ + 5.0505e-06 prot_P70694 => H+ + NADH + progesterone in the cytosol. (No1), encoded by Akr1c6.
- H+ + NADPH + progesterone => pmet_MA-R02002_REV in the cytosol. (reversible) (arm), encoded by Srd5a1 or Srd5a2 or Srd5a3.
- 0.0017361 prot_Q68FF9 + pmet_MA-R02002_REV => 5alpha-pregnane-3,20-dione + NADP+ in the cytosol. (reversible) (No1), encoded by Srd5a1.
- 5alpha-pregnane-3,20-dione + H+ + NADH => allopregnanolone + NAD+ in the cytosol. MA-R02004 (EC 1.1.1.50), encoded by Akr1c20.
- allopregnanolone + NAD+ => 5alpha-pregnane-3,20-dione + H+ + NADH in the cytosol. (reversible) (EC 1.1.1.50), encoded by Akr1c20.
- 5alpha-pregnane-3,20-dione + NADP+ => pmet_MA-R02002 in the cytosol. (arm), encoded by Srd5a1 or Srd5a2 or Srd5a3.
- pmet_MA-R02002 + 0.0011111 prot_Q68FF9 => H+ + NADPH + progesterone in the cytosol. (No1), encoded by Srd5a1.
- pmet_MA-R02002 + 0.0011111 prot_Q99N99 => H+ + NADPH + progesterone in the cytosol. (No2), encoded by Srd5a2.
- pmet_MA-R02002 + 0.0011111 prot_Q9WUP4 => H+ + NADPH + progesterone in the cytosol. (No3), encoded by Srd5a3.
- 5alpha-pregnane-3,20-dione + H+ + NADPH + 8.1699e-06 prot_P70694 => 3alpha-hydroxy-5alpha-pregnan-20-one + NADP+ in the cytosol. (reversible) (No1), encoded by Akr1c6.
- 3alpha-hydroxy-5alpha-pregnan-20-one + NADP+ + 1.8519e-05 prot_P70694 => 5alpha-pregnane-3,20-dione + H+ + NADPH in the cytosol. (No1), encoded by Akr1c6.
- allopregnanolone + H+ + NADH + O2 + 6.9444e-05 prot_P03940 => 21-hydroxyallopregnanolone + H2O + NAD+ in the cytosol. (No1), encoded by Cyp21a1.
- 0.0017361 prot_Q99N99 + pmet_MA-R02002_REV => 5alpha-pregnane-3,20-dione + NADP+ in the cytosol. (reversible) (No2), encoded by Srd5a2.
- 0.0017361 prot_Q9WUP4 + pmet_MA-R02002_REV => 5alpha-pregnane-3,20-dione + NADP+ in the cytosol. (reversible) (No3), encoded by Srd5a3.
- 0.0023148 prot_O35469 + pmet_MA-R07930 => H+ + NADH + progesterone in the cytosol. (No2), encoded by Hsd3b6.
- 11-deoxycorticosterone [mitochondria] + H+ [mitochondria] + NADPH [mitochondria] + 2 O2 [mitochondria] + 0.00015179 prot_P15539 [cytosol] => aldosterone [mitochondria] + 2 H2O [mitochondria] + NADP+ [mitochondria]. (No1), encoded by Cyp11b2.
- estrone 3-sulfate [endoplasmic reticulum] + H2O [endoplasmic reticulum] + 4.2867e-05 prot_P50427 [cytosol] => estrone [endoplasmic reticulum] + H+ [endoplasmic reticulum] + sulfate [endoplasmic reticulum]. (No1), encoded by Sts.
- estrone + UDP-glucuronate => pmet_MA-R07962 in the endoplasmic reticulum. (arm), encoded by Ugt1a1 or Ugt1a7c or Ugt1a9.
- 0.0034722 prot_Q63886 [cytosol] + pmet_MA-R07962 [endoplasmic reticulum] => estrone-glucuronide [endoplasmic reticulum] + UDP [endoplasmic reticulum]. (No1), encoded by Ugt1a1.
- 0.0034722 prot_Q6ZQM8 [cytosol] + pmet_MA-R07962 [endoplasmic reticulum] => estrone-glucuronide [endoplasmic reticulum] + UDP [endoplasmic reticulum]. (No2), encoded by Ugt1a7c.
- 0.0034722 prot_Q62452 [cytosol] + pmet_MA-R07962 [endoplasmic reticulum] => estrone-glucuronide [endoplasmic reticulum] + UDP [endoplasmic reticulum]. (No3), encoded by Ugt1a9.
- estrone + H+ + NADH => pmet_MA-R07968 in the endoplasmic reticulum. (arm), encoded by H2-Ke6 or Hsd17b1 or Hsd17b11 or Hsd17b12 or Hsd17b2 or Hsd17b6 or Hsd17b7.
- 4.7893e-05 prot_P50171 [cytosol] + pmet_MA-R07968 [endoplasmic reticulum] => estradiol-17beta [endoplasmic reticulum] + NAD+ [endoplasmic reticulum]. (No1), encoded by H2-Ke6.
- estradiol-17beta + H+ + NADPH + O2 => estriol + H2O + NADP+ in the endoplasmic reticulum. ESTRr, no gene assigned.
- estradiol-17beta + UDP-glucuronate => pmet_MA-R07648 in the endoplasmic reticulum. (arm), encoded by Ugt1a1 or Ugt1a2 or Ugt1a5 or Ugt1a6b or Ugt1a7c or Ugt1a9 or Ugt2a1 or Ugt2a3 or Ugt2b1 or Ugt3a1 or Ugt3a2.
- 0.0034722 prot_Q63886 [cytosol] + pmet_MA-R07648 [endoplasmic reticulum] => estradiol-17beta 3-glucuronide [endoplasmic reticulum] + UDP [endoplasmic reticulum]. (No1), encoded by Ugt1a1.
- 0.0034722 prot_P70691 [cytosol] + pmet_MA-R07648 [endoplasmic reticulum] => estradiol-17beta 3-glucuronide [endoplasmic reticulum] + UDP [endoplasmic reticulum]. (No2), encoded by Ugt1a2.
- 0.0034722 prot_Q6ZQM8 [cytosol] + pmet_MA-R07648 [endoplasmic reticulum] => estradiol-17beta 3-glucuronide [endoplasmic reticulum] + UDP [endoplasmic reticulum]. (No3), no gene assigned.
- 0.0034722 prot_Q62452 [cytosol] + pmet_MA-R07648 [endoplasmic reticulum] => estradiol-17beta 3-glucuronide [endoplasmic reticulum] + UDP [endoplasmic reticulum]. (No4), encoded by Ugt1a7c.
- 0.0034722 prot_Q80X89 [cytosol] + pmet_MA-R07648 [endoplasmic reticulum] => estradiol-17beta 3-glucuronide [endoplasmic reticulum] + UDP [endoplasmic reticulum]. (No5), encoded by Ugt1a9.
- 0.0034722 prot_Q8BWQ1 [cytosol] + pmet_MA-R07648 [endoplasmic reticulum] => estradiol-17beta 3-glucuronide [endoplasmic reticulum] + UDP [endoplasmic reticulum]. (No6), encoded by Ugt2a1.
- 0.0034722 prot_Q3UP75 [cytosol] + pmet_MA-R07648 [endoplasmic reticulum] => estradiol-17beta 3-glucuronide [endoplasmic reticulum] + UDP [endoplasmic reticulum]. (No7), encoded by Ugt2a3.
- 0.0034722 prot_Q8JZZ0 [cytosol] + pmet_MA-R07648 [endoplasmic reticulum] => estradiol-17beta 3-glucuronide [endoplasmic reticulum] + UDP [endoplasmic reticulum]. (No8), no gene assigned.
- pmet_MA-R07968 [endoplasmic reticulum] + 4.7893e-05 prot_P51656 [cytosol] => estradiol-17beta [endoplasmic reticulum] + NAD+ [endoplasmic reticulum]. (No2), encoded by Hsd17b1.
- 4.7893e-05 prot_Q9EQ06 [cytosol] + pmet_MA-R07968 [endoplasmic reticulum] => estradiol-17beta [endoplasmic reticulum] + NAD+ [endoplasmic reticulum]. (No3), encoded by Hsd17b11.
- 4.7893e-05 prot_O70503 [cytosol] + pmet_MA-R07968 [endoplasmic reticulum] => estradiol-17beta [endoplasmic reticulum] + NAD+ [endoplasmic reticulum]. (No4), encoded by Hsd17b12.
- 4.7893e-05 prot_P51658 [cytosol] + pmet_MA-R07968 [endoplasmic reticulum] => estradiol-17beta [endoplasmic reticulum] + NAD+ [endoplasmic reticulum]. (No5), encoded by Hsd17b2.
- 4.7893e-05 prot_Q9R092 [cytosol] + pmet_MA-R07968 [endoplasmic reticulum] => estradiol-17beta [endoplasmic reticulum] + NAD+ [endoplasmic reticulum]. (No6), encoded by Hsd17b6.
- pmet_MA-R07968 [endoplasmic reticulum] + 4.7893e-05 prot_O88736 [cytosol] => estradiol-17beta [endoplasmic reticulum] + NAD+ [endoplasmic reticulum]. (No7), encoded by Hsd17b7.
- estrone [endoplasmic reticulum] + H+ [cytosol] + NADPH [endoplasmic reticulum] => pmet_MA-R02041 [endoplasmic reticulum]. (arm), encoded by H2-Ke6 or Hsd17b1 or Hsd17b11 or Hsd17b12 or Hsd17b2 or Hsd17b6 or Hsd17b7.
- 4.7893e-05 prot_P50171 [cytosol] + pmet_MA-R02041 [endoplasmic reticulum] => estradiol-17beta [endoplasmic reticulum] + NADP+ [endoplasmic reticulum]. (No1), encoded by H2-Ke6.
- 4.7893e-05 prot_P51656 [cytosol] + pmet_MA-R02041 [endoplasmic reticulum] => estradiol-17beta [endoplasmic reticulum] + NADP+ [endoplasmic reticulum]. (No2), encoded by Hsd17b1.
- 4.7893e-05 prot_Q9EQ06 [cytosol] + pmet_MA-R02041 [endoplasmic reticulum] => estradiol-17beta [endoplasmic reticulum] + NADP+ [endoplasmic reticulum]. (No3), encoded by Hsd17b11.
- 4.7893e-05 prot_O70503 [cytosol] + pmet_MA-R02041 [endoplasmic reticulum] => estradiol-17beta [endoplasmic reticulum] + NADP+ [endoplasmic reticulum]. (No4), encoded by Hsd17b12.
- 4.7893e-05 prot_P51658 [cytosol] + pmet_MA-R02041 [endoplasmic reticulum] => estradiol-17beta [endoplasmic reticulum] + NADP+ [endoplasmic reticulum]. (No5), encoded by Hsd17b2.
- 4.7893e-05 prot_Q9R092 [cytosol] + pmet_MA-R02041 [endoplasmic reticulum] => estradiol-17beta [endoplasmic reticulum] + NADP+ [endoplasmic reticulum]. (No6), encoded by Hsd17b6.
- 4.7893e-05 prot_O88736 [cytosol] + pmet_MA-R02041 [endoplasmic reticulum] => estradiol-17beta [endoplasmic reticulum] + NADP+ [endoplasmic reticulum]. (No7), encoded by Hsd17b7.
- estrone [endoplasmic reticulum] + H+ [endoplasmic reticulum] + NADPH [endoplasmic reticulum] + 4.7893e-05 prot_O88736 [cytosol] => estradiol-17beta [endoplasmic reticulum] + NADP+ [endoplasmic reticulum]. Testicular 17-Beta-Hydroxysteroid Dehydrogenase (No1), encoded by Hsd17b7.
- 17alpha-hydroxypregnenolone [endoplasmic reticulum] + H+ [endoplasmic reticulum] + sulfate [endoplasmic reticulum] + 4.2867e-05 prot_P50427 [cytosol] => H2O [endoplasmic reticulum] + 17alpha-hydroxypregnenolone sulfate [endoplasmic reticulum]. Steryl-Sulfatase (reversible) (No1), encoded by Sts.
- H2O [endoplasmic reticulum] + 17alpha-hydroxypregnenolone sulfate [endoplasmic reticulum] + 4.2867e-05 prot_P50427 [cytosol] => 17alpha-hydroxypregnenolone [endoplasmic reticulum] + H+ [endoplasmic reticulum] + sulfate [endoplasmic reticulum]. Steryl-Sulfatase (No1), encoded by Sts.
- 17alpha-hydroxypregnenolone [endoplasmic reticulum] + H+ [endoplasmic reticulum] + NADPH [endoplasmic reticulum] + 0.5 O2 [endoplasmic reticulum] + 2.1701e-06 prot_P27786 [cytosol] => acetaldehyde [endoplasmic reticulum] + dehydroepiandrosterone [endoplasmic reticulum] + H2O [endoplasmic reticulum] + NADP+ [endoplasmic reticulum]. (No1), encoded by Cyp17a1.
- dehydroepiandrosterone + NAD+ => pmet_MA-R07954 in the endoplasmic reticulum. (arm), encoded by Hsd3b1 or Hsd3b6.
- 5.6805e-08 prot_P24815 [cytosol] + pmet_MA-R07954 [endoplasmic reticulum] => 4-androstene-3,17-dione [endoplasmic reticulum] + H+ [endoplasmic reticulum] + NADH [endoplasmic reticulum]. (No1), encoded by Hsd3b1.
- 4-androstene-3,17-dione + NADPH + 2 O2 => pmet_MA-R07940 in the endoplasmic reticulum. (arm), encoded by Cyp19a1 or Cyp1a1 or Cyp1a2 or Cyp1b1 or Cyp2a4 or Cyp2b13 or Cyp2b19 or Cyp2b9 or Cyp2c29 or Cyp2c38 or Cyp2c39 or Cyp2c55 or Cyp2c65 or Cyp2d22 or Cyp2e1 or Cyp2f2 or Cyp2j6 or Cyp2j9 or Cyp2s1 or Cyp2u1 or Cyp3a13 or Cyp3a25 or Cyp3a57 or Cyp3a59 or Cyp4b1 or Cyp4f14 or Cyp4x1.
- 0.00010808 prot_P28649 [cytosol] + pmet_MA-R07940 [endoplasmic reticulum] => estrone [endoplasmic reticulum] + formate [endoplasmic reticulum] + 2 H2O [endoplasmic reticulum] + NADP+ [endoplasmic reticulum]. (No1), encoded by Cyp19a1.
- 0.00010808 prot_P00184 [cytosol] + pmet_MA-R07940 [endoplasmic reticulum] => estrone [endoplasmic reticulum] + formate [endoplasmic reticulum] + 2 H2O [endoplasmic reticulum] + NADP+ [endoplasmic reticulum]. (No2), encoded by Cyp1a1.
- 0.00010808 prot_P00186 [cytosol] + pmet_MA-R07940 [endoplasmic reticulum] => estrone [endoplasmic reticulum] + formate [endoplasmic reticulum] + 2 H2O [endoplasmic reticulum] + NADP+ [endoplasmic reticulum]. (No3), encoded by Cyp1a2.
- 0.00010808 prot_Q64429 [cytosol] + pmet_MA-R07940 [endoplasmic reticulum] => estrone [endoplasmic reticulum] + formate [endoplasmic reticulum] + 2 H2O [endoplasmic reticulum] + NADP+ [endoplasmic reticulum]. (No4), encoded by Cyp1b1.
- 0.00010808 prot_P15392 [cytosol] + pmet_MA-R07940 [endoplasmic reticulum] => estrone [endoplasmic reticulum] + formate [endoplasmic reticulum] + 2 H2O [endoplasmic reticulum] + NADP+ [endoplasmic reticulum]. (No5), encoded by Cyp2a4.
- 0.00010808 prot_O55071 [cytosol] + pmet_MA-R07940 [endoplasmic reticulum] => estrone [endoplasmic reticulum] + formate [endoplasmic reticulum] + 2 H2O [endoplasmic reticulum] + NADP+ [endoplasmic reticulum]. (No6), encoded by Cyp2b19.
- 0.00010808 prot_P12790 [cytosol] + pmet_MA-R07940 [endoplasmic reticulum] => estrone [endoplasmic reticulum] + formate [endoplasmic reticulum] + 2 H2O [endoplasmic reticulum] + NADP+ [endoplasmic reticulum]. (No7), encoded by Cyp2b9.
- 0.00010808 prot_Q64458 [cytosol] + pmet_MA-R07940 [endoplasmic reticulum] => estrone [endoplasmic reticulum] + formate [endoplasmic reticulum] + 2 H2O [endoplasmic reticulum] + NADP+ [endoplasmic reticulum]. (No8), encoded by Cyp2c29.
- 0.00010808 prot_P56655 [cytosol] + pmet_MA-R07940 [endoplasmic reticulum] => estrone [endoplasmic reticulum] + formate [endoplasmic reticulum] + 2 H2O [endoplasmic reticulum] + NADP+ [endoplasmic reticulum]. (No9), encoded by Cyp2c38.
- 0.00010808 prot_P56656 [cytosol] + pmet_MA-R07940 [endoplasmic reticulum] => estrone [endoplasmic reticulum] + formate [endoplasmic reticulum] + 2 H2O [endoplasmic reticulum] + NADP+ [endoplasmic reticulum]. (No10), encoded by Cyp2c39.
- 0.00010808 prot_Q9D816 [cytosol] + pmet_MA-R07940 [endoplasmic reticulum] => estrone [endoplasmic reticulum] + formate [endoplasmic reticulum] + 2 H2O [endoplasmic reticulum] + NADP+ [endoplasmic reticulum]. (No11), encoded by Cyp2c55.
- 1.177e-05 prot_Q05421 [cytosol] + pmet_MA-R07940 [endoplasmic reticulum] => estrone [endoplasmic reticulum] + formate [endoplasmic reticulum] + 2 H2O [endoplasmic reticulum] + NADP+ [endoplasmic reticulum]. (No12), no gene assigned.
- 0.00010808 prot_P33267 [cytosol] + pmet_MA-R07940 [endoplasmic reticulum] => estrone [endoplasmic reticulum] + formate [endoplasmic reticulum] + 2 H2O [endoplasmic reticulum] + NADP+ [endoplasmic reticulum]. (No13), no gene assigned.
- 0.00010808 prot_O54750 [cytosol] + pmet_MA-R07940 [endoplasmic reticulum] => estrone [endoplasmic reticulum] + formate [endoplasmic reticulum] + 2 H2O [endoplasmic reticulum] + NADP+ [endoplasmic reticulum]. (No14), encoded by Cyp2e1.
- 4.6764e-06 prot_Q9DBX6 [cytosol] + pmet_MA-R07940 [endoplasmic reticulum] => estrone [endoplasmic reticulum] + formate [endoplasmic reticulum] + 2 H2O [endoplasmic reticulum] + NADP+ [endoplasmic reticulum]. (No15), encoded by Cyp2f2.
- 0.00010808 prot_Q9CX98 [cytosol] + pmet_MA-R07940 [endoplasmic reticulum] => estrone [endoplasmic reticulum] + formate [endoplasmic reticulum] + 2 H2O [endoplasmic reticulum] + NADP+ [endoplasmic reticulum]. (No16), encoded by Cyp2j6.
- 0.00010808 prot_Q64464 [cytosol] + pmet_MA-R07940 [endoplasmic reticulum] => estrone [endoplasmic reticulum] + formate [endoplasmic reticulum] + 2 H2O [endoplasmic reticulum] + NADP+ [endoplasmic reticulum]. (No17), no gene assigned.
- 0.00010808 prot_O09158 [cytosol] + pmet_MA-R07940 [endoplasmic reticulum] => estrone [endoplasmic reticulum] + formate [endoplasmic reticulum] + 2 H2O [endoplasmic reticulum] + NADP+ [endoplasmic reticulum]. (No18), encoded by Cyp2s1.
- 0.00010808 prot_Q64462 [cytosol] + pmet_MA-R07940 [endoplasmic reticulum] => estrone [endoplasmic reticulum] + formate [endoplasmic reticulum] + 2 H2O [endoplasmic reticulum] + NADP+ [endoplasmic reticulum]. (No19), encoded by Cyp2u1.
- 0.00010808 prot_Q9EP75 [cytosol] + pmet_MA-R07940 [endoplasmic reticulum] => estrone [endoplasmic reticulum] + formate [endoplasmic reticulum] + 2 H2O [endoplasmic reticulum] + NADP+ [endoplasmic reticulum]. (No20), encoded by Cyp3a13.
- 0.00010808 prot_Q6A152 [cytosol] + pmet_MA-R07940 [endoplasmic reticulum] => estrone [endoplasmic reticulum] + formate [endoplasmic reticulum] + 2 H2O [endoplasmic reticulum] + NADP+ [endoplasmic reticulum]. (No21), encoded by Cyp3a25.
- 4-androstene-3,17-dione + H+ + NADH => pmet_MA-R07955 in the endoplasmic reticulum. (arm), encoded by H2-Ke6 or Hsd17b2 or Hsd17b6.
- 0.0004067 prot_P50171 [cytosol] + pmet_MA-R07955 [endoplasmic reticulum] => NAD+ [endoplasmic reticulum] + testosterone [endoplasmic reticulum]. (No1), encoded by H2-Ke6.
- NADPH + 2 O2 + testosterone => pmet_MA-R07941 in the endoplasmic reticulum. (arm), encoded by Cyp19a1 or Cyp1a1 or Cyp1a2 or Cyp1b1 or Cyp2a4 or Cyp2b13 or Cyp2b19 or Cyp2b9 or Cyp2c29 or Cyp2c38 or Cyp2c39 or Cyp2c55 or Cyp2c65 or Cyp2d22 or Cyp2e1 or Cyp2f2 or Cyp2j6 or Cyp2j9 or Cyp2s1 or Cyp2u1 or Cyp3a13 or Cyp3a25 or Cyp3a57 or Cyp3a59 or Cyp4b1 or Cyp4f14 or Cyp4x1.